A KEGG organism pathway
Organism: Geobacillus icigianus (Prokaryotes > Bacteria > Bacilli > Geobacillus)
Projected from a reference pathway through KEGG orthologs, so not all of it need apply to this organism.
Only part of this genome's gene assignments is listed here.

Reaction sequence 1 (genes listed for only part of it)
(1) D-Fructose 6-phosphate => D-Glucosamine 6-phosphate. L-Glutamine + D-Fructose 6-phosphate <=> L-Glutamate + D-Glucosamine 6-phosphate (R00768, EC 2.6.1.16). Catalysed by glutamine---fructose-6-phosphate transaminase (isomerizing): glmS (ACPVTF_00930).
(2) D-Glucosamine 6-phosphate => alpha-D-Glucosamine 1-phosphate. Reaction R02060.
(3) alpha-D-Glucosamine 1-phosphate => N-Acetyl-alpha-D-glucosamine 1-phosphate. Acetyl-CoA + alpha-D-Glucosamine 1-phosphate <=> CoA + N-Acetyl-alpha-D-glucosamine 1-phosphate (R05332, EC 2.3.1.157). Catalysed by bifunctional UDP-N-acetylglucosamine pyrophosphorylase / glucosamine-1-phosphate N-acetyltransferase: glmU (ACPVTF_00265).
(4) N-Acetyl-alpha-D-glucosamine 1-phosphate => UDP-N-acetyl-alpha-D-glucosamine. UTP + N-Acetyl-alpha-D-glucosamine 1-phosphate <=> Diphosphate + UDP-N-acetyl-alpha-D-glucosamine (R00416, EC 2.7.7.23). Catalysed by bifunctional UDP-N-acetylglucosamine pyrophosphorylase / glucosamine-1-phosphate N-acetyltransferase: glmU.

Further reactions
- D-Glucose 1-phosphate => dTDP-glucose. dTTP + D-Glucose 1-phosphate <=> Diphosphate + dTDP-glucose (R02328, EC 2.7.7.24). Catalysed by glucose-1-phosphate thymidylyltransferase: rfbA (ACPVTF_17420).
- D-Glucose 1-phosphate => UDP-glucose. UTP + D-Glucose 1-phosphate <=> Diphosphate + UDP-glucose (R00289, EC 2.7.7.9). Catalysed by UTP--glucose-1-phosphate uridylyltransferase: galU (ACPVTF_17435), galU (ACPVTF_17990).
- UDP-glucose <=> UDP-alpha-D-galactose (R00291, EC 5.1.3.2). Catalysed by UDP-glucose 4-epimerase: galE (ACPVTF_11080).

The pathway described above: Biosynthesis of nucleotide sugars - Geobacillus icigianus
KEGG pathway gic01250
Class: Pathway map

Modules complete in this genome
- UDP-Glc biosynthesis, Glc => UDP-Glc (M00549)
- UDP-GlcNAc biosynthesis, prokaryotes, Fru-6P => UDP-GlcNAc (M00909)
- UDP-MurNAc biosynthesis, Fru-6P => UDP-MurNAc (M00995)
- UDP-Galf biosynthesis, UDP-Glc => UDP-Galf (M01004)
